SRR9205690.asm1 (Gibbons-Lab/2021_microbiome_course_data): ATP-driven transport
Organism: an organism or community that the file does not name
10 reactions and 4 genes.
The model file names no subsystems; reactions are grouped by the subsystem or pathway that their identifiers have in BiGG, VMH, KEGG or MetaCyc, so a group may be only a fragment of its pathway.

reaction | equation | compartment | EC | gene rule | PMID
ARGabc: L-arginine transport via ABC system | L-Arginine [extracellular space] + ATP [cytosol] + H2O [cytosol] -> ADP [cytosol] + L-Arginine [cytosol] + H+ [cytosol] + Phosphate [cytosol] | several | 3.6.3.21 | k141_43_131 or k141_62_493 | -
ASNabc: L-asparagine transport via ABC system | L-Asparagine [extracellular space] + ATP [cytosol] + H2O [cytosol] -> ADP [cytosol] + L-Asparagine [cytosol] + H+ [cytosol] + Phosphate [cytosol] | several | - | k141_43_131 or k141_62_493 | -
GLYabc: Glycine transport via ABC system | ATP [cytosol] + Glycine [extracellular space] + H2O [cytosol] -> ADP [cytosol] + Glycine [cytosol] + H+ [cytosol] + Phosphate [cytosol] | several | - | k141_43_131 or k141_62_493 | -
LYSabc: L-lysine transport via ABC system | ATP [cytosol] + H2O [cytosol] + L-Lysine [extracellular space] -> ADP [cytosol] + H+ [cytosol] + L-Lysine [cytosol] + Phosphate [cytosol] | several | 3.6.3.21 | k141_43_131 or k141_62_493 | -
NAabc | ATP [cytosol] + H2O [cytosol] + Sodium [extracellular space] -> ADP [cytosol] + H+ [cytosol] + Sodium [cytosol] + Phosphate [cytosol] | several | - | k141_43_62 | -
PHEabc | ATP [cytosol] + H2O [cytosol] + L-Phenylalanine [extracellular space] -> ADP [cytosol] + H+ [cytosol] + L-Phenylalanine [cytosol] + Phosphate [cytosol] | several | - | k141_43_131 or k141_62_493 | -
SERabc: L-serine transport via ABC system | ATP [cytosol] + H2O [cytosol] + L-Serine [extracellular space] -> ADP [cytosol] + H+ [cytosol] + Phosphate [cytosol] + L-Serine [cytosol] | several | - | k141_43_131 or k141_62_493 | -
THRabc: L-threonine transport via ABC system | ATP [cytosol] + H2O [cytosol] + L-Threonine [extracellular space] -> ADP [cytosol] + H+ [cytosol] + Phosphate [cytosol] + L-Threonine [cytosol] | several | - | k141_15_19 or k141_43_131 or k141_62_493 | -
TRPabc | ATP [cytosol] + H2O [cytosol] + L-Tryptophan [extracellular space] -> ADP [cytosol] + H+ [cytosol] + Phosphate [cytosol] + L-Tryptophan [cytosol] | several | - | k141_43_131 or k141_62_493 | -
TYRabc | ATP [cytosol] + H2O [cytosol] + L-Tyrosine [extracellular space] -> ADP [cytosol] + H+ [cytosol] + Phosphate [cytosol] + L-Tyrosine [cytosol] | several | - | k141_43_131 or k141_62_493 | -

Genes: k141_43_131, k141_62_493, k141_43_62, k141_15_19